Tryptophan metabolism in Klebsiella pneumoniae subsp pneumoniae KPNIH1
Subsystem of AGORA2 Klebsiella pneumoniae subsp pneumoniae KPNIH1, a genome-scale metabolic model of Klebsiella pneumoniae subsp pneumoniae KPNIH1, version 2.01. It holds 16 reactions and 34 genes.
Reactions are grouped by the subsystem they have in other AGORA2 strains.

reaction | equation | compartment | EC | gene rule | PMID
5-Hydroxy-L-Tryptophan Decarboxy-Lyase | 5-hydroxy-L-tryptophan + H+ => CO2 + Serotonin | cytoplasm | 4.1.1.28 | WP_004151857.1 or KPNIH1_RS00510 | -
5-Hydroxykynurenamine Decarboxy-Lyase | 5-hydroxykynurenine + H+ => 5-Hydroxykynurenamine + CO2 | cytoplasm | 4.1.1.28 | WP_004151857.1 or KPNIH1_RS00510 | -
Acetyl Coenzyme A C-Acetyltransferase | 2 Acetyl-CoA <=> Acetoacetyl-CoA + CoA | cytoplasm | 2.3.1.9 | KPNIH1_RS01005 or WP_004151639.1 or KPNIH1_RS15455 or KPNIH1_RS22305 or KPNIH1_RS19125 or KPNIH1_RS13545 or KPNIH1_RS19125 or WP_004151578.1 or WP_004151182.1 or KPNIH1_RS22305 or KPNIH1_RS12330 or WP_004152058.1 or WP_002916052.1 or KPNIH1_RS13545 or KPNIH1_RS15455 or WP_002913358.1 or KPNIH1_RS01005 or WP_004151558.1 | -
anthranilate synthase | chorismate + L-glutamine => anthranilate + L-glutamate + H+ + Pyruvate | cytoplasm | 4.1.3.27 | 1087440.3.3784_1.peg or 1087440.3.3785_2_5.peg | -
anthranilate phosphoribosyltransferase | anthranilate + 5-Phospho-alpha-D-ribose 1-diphosphate => Diphosphate + N-(5-Phospho-D-ribosyl)anthranilate | cytoplasm | 2.4.2.18 | 1087440.3.3785_2_5.peg | -
phosphoribosylanthranilate isomerase | N-(5-Phospho-D-ribosyl)anthranilate <=> 1-(2-Carboxyphenylamino)-1-deoxy-D-ribulose 5-phosphate | cytoplasm | 5.3.1.24 | 1087440.3.3786_9_6.peg | -
indole-3-glycerol-phosphate synthase | 1-(2-Carboxyphenylamino)-1-deoxy-D-ribulose 5-phosphate + H+ => C-(3-Indolyl)-glycerol 3-phosphate + CO2 + H2O | cytoplasm | 4.1.1.48 | 1087440.3.3786_9_6.peg | -
tryptophan synthase (indoleglycerol phosphate) | C-(3-Indolyl)-glycerol 3-phosphate + L-serine => Glyceraldehyde 3-phosphate + H2O + L-tryptophan | cytoplasm | 4.2.1.20 | 1087440.3.3787_11.peg or 1087440.3.3788_10.peg | -
(1S,2R)-1-C-(indol-3-yl)glycerol 3-phosphate | C-(3-Indolyl)-glycerol 3-phosphate <=> Glyceraldehyde 3-phosphate + Indole | cytoplasm | 4.2.1.20 | (KPNIH1_RS11085 and KPNIH1_RS11080) or KPNIH1_RS05545 | -
tryptophan synthase (indole) | Indole + L-serine => H2O + L-tryptophan | cytoplasm | 4.2.1.122, 4.2.1.20 | (KPNIH1_RS11085 and KPNIH1_RS11080) or KPNIH1_RS05545 | -
L-Tryptophan Decarboxy-Lyase | H+ + L-tryptophan => CO2 + Tryptamine | cytoplasm | 4.1.1.28 | KPNIH1_RS00510 or WP_004151857.1 | -
anthranilate synthase 2 | chorismate + Ammonium => anthranilate + H2O + H+ + Pyruvate | cytoplasm | 4.1.3.27 | KPNIH1_RS11095 and KPNIH1_RS11100 | -
5-(2-Formylethyl)-4,6-dihydroxypicolinate: NADP+ Oxidoreductase | 5-(beta-Formylethyl)-4,6-dihydroxypicolinate + H2O + NADP+ <=> 5-(beta-Carboxyethyl)-4,6-dihydroxypicolinate + 2 H+ + NADPH | cytoplasm | - | WP_002905425.1 or WP_002913227.1 or WP_002920570.1 or KPNIH1_RS13970 or KPNIH1_RS25450 | -
5-(2-Formylethyl)-4,6-dihydroxypicolinate: NAD+ Oxidoreductase | 5-(beta-Formylethyl)-4,6-dihydroxypicolinate + H2O + NAD+ <=> 5-(beta-Carboxyethyl)-4,6-dihydroxypicolinate + 2 H+ + NADH | cytoplasm | - | WP_002905425.1 or WP_002920570.1 or WP_002913227.1 or KPNIH1_RS13970 or KPNIH1_RS25450 | -
Catalase | 2 3-hydroxyanthranilate + 4 O2 => Cinnavalininate + 2 Hydrogen peroxide + 4 H+ + 2 superoxide | cytoplasm | 1.11.1.6 | KPNIH1_RS10965 or KPNIH1_RS14255 | -
Picolinic Acid Decarboxylase | cis,cis-2-amino-3-(3-oxoprop-1-enyl)but-2-enedioate + H+ => 2-aminomuconate 6-semialdehyde(1-) + CO2 | cytoplasm | 4.1.1.45 | WP_002910719.1 or WP_002920331.1 | -

Genes: WP_004151857.1, KPNIH1_RS00510, KPNIH1_RS01005, WP_004151639.1, KPNIH1_RS15455, KPNIH1_RS22305, KPNIH1_RS19125, KPNIH1_RS13545, WP_004151578.1, WP_004151182.1, KPNIH1_RS12330, WP_004152058.1, WP_002916052.1, WP_002913358.1, WP_004151558.1, 1087440.3.3785_2_5.peg, 1087440.3.3784_1.peg, KPNIH1_RS11095, KPNIH1_RS11100, WP_002905425.1, WP_002913227.1, WP_002920570.1, KPNIH1_RS13970, KPNIH1_RS25450, KPNIH1_RS10965, KPNIH1_RS14255, 1087440.3.3786_9_6.peg, WP_002910719.1, WP_002920331.1, 1087440.3.3787_11.peg, 1087440.3.3788_10.peg, KPNIH1_RS11085, KPNIH1_RS11080, KPNIH1_RS05545